Limonene and pinene degradation in Companilactobacillus versmoldensis DSM 14857 = KCTC 3814
Subsystem of Lactobacillus versmoldensis DSM 14857 = KCTC 3814 (Tjmoutinho/Lactobacillus), a genome-scale metabolic model of Companilactobacillus versmoldensis DSM 14857 = KCTC 3814. It holds 3 reactions and 2 genes.
The model file names no subsystems; reactions are grouped by the subsystem or pathway that their identifiers have in BiGG, VMH, KEGG or MetaCyc, so a group may be only a fragment of its pathway.

1. trans-2-Methyl-5-isopropylhexa-2,5-dienal dehydrogenase (rxn04271_c), EC 1.2.1.-
   H2O + NAD + trans-2-Methyl-5-isopropylhexa-2,5-dienal <-> NADH + 2 H+ + trans-2-Methyl-5-isopropylhexa-2,5-dienoic acid  (cytosol)
   Genes: 1423815_._3_._peg_._393

2. cis-2-Methyl-5-isopropylhexa-2,5-dienal dehydrogenase (rxn04270_c), EC 1.2.1.-
   H2O + NAD + cis-2-Methyl-5-isopropylhexa-2,5-dienal <-> NADH + 2 H+ + cis-2-Methyl-5-isopropylhexa-2,5-dienoic acid  (cytosol)
   Genes: 1423815_._3_._peg_._393

3. rxn04238 (rxn04238_c), EC 3.7.1.-
   H2O + 4-Isopropenyl-2-oxy-cyclohexanecarboxyl-CoA <-> H+ + 3-Isopropenylpimelyl-CoA  (cytosol)
   Genes: 1423815_._3_._peg_._993